AGORA2 Escherichia coli ATCC 8739: Flavonoid, isoflavonoid, and polyphenol metabolism
Organism: Escherichia coli ATCC 8739
23 reactions and 20 genes.

- S-Adenosyl-L-methionine + zymosterol <=> S-Adenosyl-L-homocysteine + Fecosterol + H+ in the cytosol. S-Adenosyl-L-methionine:zymosterol C-methyltransferase, encoded by WP_000816241.1 or ECOLC_RS04745.
- S-Adenosyl-L-methionine + Cycloartenol <=> 24-Methylenecycloartanol + S-Adenosyl-L-homocysteine + H+ in the cytosol. S-Adenosyl-L-methionine: Cycloartenol Methyltransferase, encoded by ECOLC_RS04745 or WP_000816241.1.
- Protein N6,N6-dimethyl-L-lysine + S-Adenosyl-L-methionine <=> Protein N6,N6,N6-trimethyl-L-lysine + S-Adenosyl-L-homocysteine in the cytosol. S-Adenosyl-L-methionine:cytochrome-c-L-lysine N6-methyltransferase, encoded by ECOLC_RS07600.
- S-Adenosyl-L-methionine + Calmodulin L-lysine <=> S-Adenosyl-L-homocysteine + Calmodulin N6-methyl-L-lysine + H+ in the cytosol. S-Adenosyl-L-methionine:calmodulin-L-lysine N6-methyltransferase, encoded by ECOLC_RS07600.
- 16-Methoxy-2,3-dihydro-3-hydroxytabersonine + S-Adenosyl-L-methionine <=> S-Adenosyl-L-homocysteine + Deacetoxyvindoline + H+ in the cytosol. S-adenosyl-L-methionine:16-methoxy-2,3-dihydro-3-hydroxytabersonine N-methyltransferase, encoded by WP_000805497.1 or ECOLC_RS18935.
- S-Adenosyl-L-methionine + Apigenin <=> Acacetin + S-Adenosyl-L-homocysteine + H+ in the cytosol. S-Adenosyl-L-methionine:5,7,4-trihydroxyflavone 4-O-methyltransferase, encoded by WP_000098898.1 or ECOLC_RS10580.
- Caffeoyl-CoA + Pelargonidin 3,5-di-beta-D-glucoside <=> CoA + H+ + Pelargonidin 3-glucoside 5-caffeoylglucoside in the cytosol. hydroxycinnamoyl-CoA:anthocyanidin 3,5-diglucoside 5-O-glucoside-6-O-hydroxycinnamoyltransferase, encoded by ECOLC_RS23030.
- Caffeoyl-CoA + Delphinidin 3,5-diglucoside <=> CoA + Delphinidin 3-glucoside 5-caffoyl-glucoside + H+ in the cytosol. hydroxycinnamoyl-CoA:anthocyanidin 3,5-diglucoside 5-O-glucoside-6-O-hydroxycinnamoyltransferase, encoded by ECOLC_RS23030.
- 4-coumaroyl-CoA(4-) + Pelargonidin 3,5-di-beta-D-glucoside <=> Pelargonidin 3-O-beta-D-glucoside 5-O-(6-coumaroyl-beta-D-glucoside) + CoA in the cytosol. hydroxycinnamoyl-CoA:anthocyanidin 3,5-diglucoside 5-O-glucoside-6-O-hydroxycinnamoyltransferase, encoded by ECOLC_RS23030.
- 4-coumaroyl-CoA(4-) + Delphinidin 3,5-diglucoside <=> Delphinidin 3-O-beta-D-glucoside 5-O-(6-coumaroyl-beta-D-glucoside) + CoA in the cytosol. hydroxycinnamoyl-CoA:anthocyanidin 3,5-diglucoside 5-O-glucoside-6-O-hydroxycinnamoyltransferase, encoded by ECOLC_RS23030.
- Caffeoyl-CoA + Cyanin <=> Cyanidin 3-glucoside 5-caffeoylglucoside + CoA + H+ in the cytosol. hydroxycinnamoyl-CoA:anthocyanidin 3,5-diglucoside 5-O-glucoside-6-O-hydroxycinnamoyltransferase, encoded by ECOLC_RS23030.
- 4-coumaroyl-CoA(4-) + Cyanin <=> Cyanidin 3-O-beta-D-glucoside 5-O-(6-coumaroyl-beta-D-glucoside) + CoA in the cytosol. hydroxycinnamoyl-CoA:anthocyanidin 3,5-diglucoside 5-O-glucoside-6-O-hydroxycinnamoyltransferase, encoded by ECOLC_RS23030.
- Kievitone hydrate <=> H2O + Kievitone in the cytosol. Kievitone-hydrate hydro-lyase, encoded by ECOLC_RS12585.
- 4-Methylumbelliferyl acetate + H2O <=> Acetate + H+ + Hymecromone in the cytosol. 4-Methylumbelliferyl-acetate acylhydrolase, encoded by WP_000801866.1 or ECOLC_RS16885.
- anthranilate + Malonyl-CoA <=> CoA + N-Malonylanthranilate in the cytosol. Malonyl-CoA:anthranilate N-malonyltransferase, encoded by ECOLC_RS18775 or WP_001186650.1.
- NAD+ + (R)-Mandelate <=> Benzoylformate + H+ + NADH in the cytosol. (R)-mandelate:NAD+ 2-oxidoreductase, encoded by WP_000799956.1 or ECOLC_RS01495.
- O2 + Quercetin <=> 2-Protocatechoylphloroglucinolcarboxylate + carbon monoxide in the cytosol. quercetin:oxygen 2,3-oxidoreductase (decyclizing), encoded by WP_000639811.1.
- H2O + NAD+ + (R)-(+)-Citronellal <=> Citronellate + 2 H+ + NADH in the cytosol. (R)-(+)-Citronellal:NAD+ Oxidoreductase, encoded by ECOLC_RS01495 or WP_000799956.1.
- H2O + NAD+ + (S)-3,7-Dimethyloct-6-enal <=> Citronellate + 2 H+ + NADH in the cytosol. (S)-(-)-Citronellal:NAD+ Oxidoreductase, encoded by ECOLC_RS01495 or WP_000799956.1.
- NADP+ + Thiomorpholine 3-carboxylate <=> 3,4-Dehydrothiomorpholine-3-carboxylate + H+ + NADPH in the cytosol. thiomorpholine-3-carboxylate:NADP+ 5,6-oxidoreductase, encoded by ECOLC_RS14290 or WP_001028095.1.
- NAD+ + Thiomorpholine 3-carboxylate <=> 3,4-Dehydrothiomorpholine-3-carboxylate + H+ + NADH in the cytosol. thiomorpholine-3-carboxylate:NAD+ 5,6-oxidoreductase, encoded by WP_001028095.1 or ECOLC_RS14290.
- Violaxanthin <=> Neoxanthin in the cytosol. violaxanthin-neoxanthin isomerase (epoxide-opening), encoded by ECOLC_RS15580 or ECOLC_RS19665.
- 9-cis-Neoxanthin <=> 9-cis-Violaxanthin in the cytosol. violaxanthin-neoxanthin isomerase (epoxide-opening), encoded by ECOLC_RS19665 or ECOLC_RS15580.

Genes: WP_000816241.1, ECOLC_RS04745, ECOLC_RS07600, ECOLC_RS23030, ECOLC_RS12585, WP_000801866.1, ECOLC_RS16885, ECOLC_RS18775, WP_001186650.1, WP_000805497.1, ECOLC_RS18935, WP_000799956.1, ECOLC_RS01495, WP_000639811.1, WP_000098898.1, ECOLC_RS10580, ECOLC_RS14290, WP_001028095.1, ECOLC_RS15580, ECOLC_RS19665